Cardiolipin Biosynthesis CL(a-13:0/i-14:0/i-12:0/i-14:0) (SMP0046014, PW046920)

Organism: Homo sapiens
Category: Disease

Summary:
Cardiolipin (CL) is an important component of the inner mitochondrial membrane where it constitutes about 20% of the total lipid composition. It is essential for the optimal function of numerous enzymes that are involved in mitochondrial energy metabolism. (Wikipedia) Cardiolipin biosynthesis occurs mainly in the mitochondria, but there also exists an alternative synthesis route for CDP-diacylglycerol that takes place in the endoplasmic reticulum. This second route may supplement this pathway. All membrane-localized enzymes are coloured dark green in the image. First, dihydroxyacetone phosphate (or glycerone phosphate) from glycolysis is used by the cytosolic enzyme glycerol-3-phosphate dehydrogenase [NAD(+)] to synthesize sn-glycerol 3-phosphate. Second, the mitochondrial outer membrane enzyme glycerol-3-phosphate acyltransferase esterifies an acyl-group to the sn-1 position of sn-glycerol 3-phosphate to form 1-acyl-sn-glycerol 3-phosphate (lysophosphatidic acid or LPA). Third, the enzyme 1-acyl-sn-glycerol-3-phosphate acyltransferase converts LPA into phosphatidic acid (PA or 1,2-diacyl-sn-glycerol 3-phosphate) by esterifying an acyl-group to the sn-2 position of the glycerol backbone. PA is then transferred to the inner mitochondrial membrane to continue cardiolipin synthesis. Fourth, magnesium-dependent phosphatidate cytidylyltransferase catalyzes the conversion of PA into CDP-diacylglycerol. Fifth, CDP-diacylglycerol--glycerol-3-phosphate 3-phosphatidyltransferase synthesizes phosphatidylglycerophosphate (PGP). Sixth, phosphatidylglycerophosphatase and protein-tyrosine phosphatase dephosphorylates PGP to form phosphatidylglycerol (PG). Last, cardiolipin synthase catalyzes the synthesis of cardiolipin by transferring a phosphatidyl group from a second CDP-diacylglycerol to PG. It requires a divalent metal cation cofactor. Newly synthesized cardiolipins undergo remodeling, a process carried out by the enzyme tafazzin. A mutated tafazzin gene disrupts this post-synthetic remodeling and causes Barth syndrome (BTHS), an X-linked human disease (PMID: 16973164). BTHS patients seem to lack acyl specificity and consequently, many potential cardiolipin species can exist (PMID: 16226238).

Proteins:
Phosphatidate cytidylyltransferase 2 (CDS2, O95674); Cardiolipin synthase (CRLS1, Q9UJA2); CDP-diacylglycerol--glycerol-3-phosphate 3-phosphatidyltransferase, mitochondrial (PGS1, Q32NB8); Glycerol-3-phosphate acyltransferase 1, mitochondrial (GPAM, Q9HCL2); Glycerol-3-phosphate dehydrogenase [NAD(+)], cytoplasmic (GPD1, P21695); Phosphatidylglycerophosphatase and protein-tyrosine phosphatase 1 (PTPMT1, Q8WUK0); 1-acyl-sn-glycerol-3-phosphate acyltransferase epsilon (AGPAT5, Q9NUQ2)

Metabolites:
Anteisotridecanoyl-CoA; CDP-DG(a-13:0/i-14:0); CDP-DG(i-12:0/i-14:0); CL(a-13:0/i-14:0/i-12:0/i-14:0); Coenzyme A; Cytidine monophosphate; Cytidine triphosphate; Dihydroxyacetone phosphate; Glycerol 3-phosphate; Hydrogen Ion; Isotetradecanoyl-CoA; LPA(a-13:0/0:0); NAD; NADH; PA(a-13:0/i-14:0); PG(a-13:0/i-14:0); PGP(a-13:0/i-14:0); Phosphate; Pyrophosphate; Water

Reactions and transport:
1. NADH + Dihydroxyacetone phosphate + Hydrogen Ion => NAD + Glycerol 3-phosphate; catalyst: Glycerol-3-phosphate dehydrogenase [NAD(+)], cytoplasmic (GPD1)
2. Anteisotridecanoyl-CoA + Glycerol 3-phosphate => Coenzyme A + LPA(a-13:0/0:0); catalyst: Glycerol-3-phosphate acyltransferase 1, mitochondrial (GPAM)
3. LPA(a-13:0/0:0) + Isotetradecanoyl-CoA => Coenzyme A + PA(a-13:0/i-14:0); catalyst: 1-acyl-sn-glycerol-3-phosphate acyltransferase epsilon (AGPAT5)
4. Cytidine triphosphate + PA(a-13:0/i-14:0) => CDP-DG(a-13:0/i-14:0) + Pyrophosphate; catalyst: Phosphatidate cytidylyltransferase 2 (CDS2); EC 2.7.7.41
5. CDP-DG(a-13:0/i-14:0) + Glycerol 3-phosphate => Cytidine monophosphate + PGP(a-13:0/i-14:0); catalyst: CDP-diacylglycerol--glycerol-3-phosphate 3-phosphatidyltransferase, mitochondrial (PGS1); EC 2.7.8.5
6. Water + PGP(a-13:0/i-14:0) => PG(a-13:0/i-14:0) + Phosphate; catalyst: Phosphatidylglycerophosphatase and protein-tyrosine phosphatase 1 (PTPMT1)
7. PG(a-13:0/i-14:0) + CDP-DG(i-12:0/i-14:0) => Cytidine monophosphate + CL(a-13:0/i-14:0/i-12:0/i-14:0); catalyst: Cardiolipin synthase (CRLS1)

Linked pathways:
Glycolysis via Dihydroxyacetone phosphate

References:
PMID 16678169, PMID 21173190, PMID 22409430, PMID 18238778, PMID 16460752, PMID 24549054, PMID 7772607, PMID 14702039, PMID 17974005